Lactobacillus reuteri strain 601f (Tjmoutinho/Lactobacillus): Anthocyanin biosynthesis
Organism: Limosilactobacillus reuteri
6 reactions and 1 gene.
The model file names no subsystems; reactions are grouped by the subsystem or pathway that their identifiers have in BiGG, VMH, KEGG or MetaCyc, so a group may be only a fragment of its pathway.

reaction | equation | compartment | EC | gene rule | PMID
rxn07670_c: hydroxycinnamoyl-CoA:anthocyanidin 3,5-diglucoside 5-O-glucoside-6'''-O-hydroxycinnamoyltransferase | 4-Coumaroyl-CoA + Pelargonin <=> CoA + Pelargonidin 3-O-beta-D-glucoside 5-O-(6-coumaroyl-beta-D-glucoside) | cytosol | 2.3.1.153 | 1598_._322_._peg_._157 | -
rxn07721_c: hydroxycinnamoyl-CoA:anthocyanidin 3,5-diglucoside 5-O-glucoside-6'''-O-hydroxycinnamoyltransferase | Caffeoyl-CoA + Cyanin <=> CoA + Cyanidin 3-glucoside 5-caffeoylglucoside | cytosol | 2.3.1.153 | 1598_._322_._peg_._157 | -
rxn07734_c: hydroxycinnamoyl-CoA:anthocyanidin 3,5-diglucoside 5-O-glucoside-6'''-O-hydroxycinnamoyltransferase | Caffeoyl-CoA + Delphin <=> CoA + Delphinidin 3-glucoside 5-caffoyl-glucoside | cytosol | 2.3.1.153 | 1598_._322_._peg_._157 | -
rxn07673_c: hydroxycinnamoyl-CoA:anthocyanidin 3,5-diglucoside 5-O-glucoside-6'''-O-hydroxycinnamoyltransferase | 4-Coumaroyl-CoA + Delphin <=> CoA + Delphinidin 3-O-beta-D-glucoside 5-O-(6-coumaroyl-beta-D-glucoside) | cytosol | 2.3.1.153 | 1598_._322_._peg_._157 | -
rxn07720_c: hydroxycinnamoyl-CoA:anthocyanidin 3,5-diglucoside 5-O-glucoside-6'''-O-hydroxycinnamoyltransferase | Caffeoyl-CoA + Pelargonin <=> CoA + Pelargonidin 3-glucoside 5-caffeoylglucoside | cytosol | 2.3.1.153 | 1598_._322_._peg_._157 | -
rxn07672_c: hydroxycinnamoyl-CoA:anthocyanidin 3,5-diglucoside 5-O-glucoside-6'''-O-hydroxycinnamoyltransferase | 4-Coumaroyl-CoA + Cyanin <=> CoA + Cyanidin 3-O-beta-D-glucoside 5-O-(6-coumaroyl-beta-D-glucoside) | cytosol | 2.3.1.153 | 1598_._322_._peg_._157 | -